EMBL GEMs Clostridium celatum DSM 1785: Transport
Organism: Clostridium celatum DSM 1785
61 reactions and 70 genes.
The model file names no subsystems; reactions are grouped by the subsystem or pathway that their identifiers have in BiGG, VMH, KEGG or MetaCyc, so a group may be only a fragment of its pathway.

1. 2  hydroxymethyl phenol transport inout via proton symport
   H+ [extracellular space] + 2 Hydroxymethyl phenol [extracellular space] <-> H+ [cytosol] + 2 Hydroxymethyl phenol [cytosol]

2. L arabinitol transport via passive diffusion
   L Arabinitol [extracellular space] <-> L Arabinitol [cytosol]

3. Arbutin transport via PEPPyr PTS
   Phosphoenolpyruvate [cytosol] + Arbutin [extracellular space] -> Arbutin 6-phosphate [cytosol] + Pyruvate [cytosol]
   Genes: WP_005210331.1 and WP_005212126.1 and WP_005212908.1

4. L asparagine reversible transport via proton symport
   L-Asparagine [extracellular space] + H+ [extracellular space] <-> L-Asparagine [cytosol] + H+ [cytosol]

5. Calcium efflux  via ABC system, EC 3.6.3, 3.6.3.8
   ATP [cytosol] + Calcium [cytosol] + H2O [cytosol] -> ADP [cytosol] + H+ [cytosol] + Phosphate [cytosol] + Calcium [extracellular space]
   Genes: WP_005210139.1

6. Calcium transport inout via proton antiporter
   Calcium [cytosol] + H+ [extracellular space] <-> H+ [cytosol] + Calcium [extracellular space]
   Genes: WP_040419678.1

7. Cadmium transport out via ABC system, EC 3.6.3.46
   ATP [cytosol] + Cadmium [cytosol] + H2O [cytosol] -> ADP [cytosol] + H+ [cytosol] + Phosphate [cytosol] + Cadmium [extracellular space]
   Genes: WP_005210949.1

8. Oligo-cellulose (6) transport via ABC system
   ATP [cytosol] + H2O [cytosol] + Cellulose (n=6 repeating units) [extracellular space] -> ADP [cytosol] + H+ [cytosol] + Phosphate [cytosol] + Cellulose (n=6 repeating units) [cytosol]

9. Choline sulfate transport in via ABC system
   ATP [cytosol] + H2O [cytosol] + Choline sulfate [extracellular space] -> ADP [cytosol] + H+ [cytosol] + Phosphate [cytosol] + Choline sulfate [cytosol]

10. Citrate transport in via Zn complex
   Citrate [extracellular space] + H+ [extracellular space] + Zinc [extracellular space] -> Citrate [cytosol] + H+ [cytosol] + Zinc [cytosol]

11. Copper export via ATPase, EC 3.6.3.4
   ATP [cytosol] + Cu2+ [cytosol] + H2O [cytosol] -> ADP [cytosol] + H+ [cytosol] + Phosphate [cytosol] + Cu2+ [extracellular space]
   Genes: WP_005214442.1

12. Cytidine transport in via proton symport
   Cytidine [extracellular space] + H+ [extracellular space] -> Cytidine [cytosol] + H+ [cytosol]
   Genes: WP_005214755.1

13. D-alanine transport via proton symport
   D-Alanine [extracellular space] + H+ [extracellular space] <-> D-Alanine [cytosol] + H+ [cytosol]
   Genes: WP_005213966.1

14. Dodecanoate transport via proton symport
   Dodecanoate (n-C12:0) [periplasm] + H+ [periplasm] -> Dodecanoate (n-C12:0) [cytosol] + H+ [cytosol]

15. Dipeptide transport via ABC system  cgly
   ATP [cytosol] + H2O [cytosol] + Cys-Gly [extracellular space] -> ADP [cytosol] + Cys-Gly [cytosol] + H+ [cytosol] + Phosphate [cytosol]
   Genes: WP_005214848.1 and WP_005214849.1 and WP_005214851.1 and WP_005214856.1

16. Ethanolamine transport inout via proton symport
   Ethanolamine [extracellular space] + H+ [extracellular space] -> Ethanolamine [cytosol] + H+ [cytosol]
   Genes: WP_005211200.1

17. Iron (II) transport via ABC system
   ATP [cytosol] + H2O [cytosol] + Fe2+ [extracellular space] -> ADP [cytosol] + Fe2+ [cytosol] + H+ [cytosol] + Phosphate [cytosol]
   Genes: WP_005211209.1 or WP_005214106.1 or WP_005216135.1 or (WP_005211207.1 and WP_005211209.1) or (WP_005213811.1 and WP_005213812.1)

18. Formate transport in via proton symport
   Formate [extracellular space] + H+ [extracellular space] -> Formate [cytosol] + H+ [cytosol]
   Genes: WP_005215467.1

19. D-fructose transport via PEP:Pyr PTS
   Phosphoenolpyruvate [cytosol] + D-Fructose [extracellular space] -> D-Fructose 1-phosphate [cytosol] + Pyruvate [cytosol]
   Genes: WP_005212500.1 or (WP_005212126.1 and WP_005212500.1 and WP_005212908.1)

20. D-galactose transport via ABC system, EC 3.6.3.17
   ATP [cytosol] + H2O [cytosol] + D-Galactose [extracellular space] -> ADP [cytosol] + D-Galactose [cytosol] + H+ [cytosol] + Phosphate [cytosol]
   Genes: WP_005214444.1 or (WP_005214451.1 and WP_040419795.1 and WP_040419796.1)

21. D-glucose transport via PEP:Pyr PTS
   Phosphoenolpyruvate [cytosol] + D-Glucose [extracellular space] -> D-Glucose 6-phosphate [cytosol] + Pyruvate [cytosol]
   Genes: (WP_005210568.1 and WP_040418476.1) or (WP_005210568.1 and WP_005212126.1 and WP_005212908.1) or (WP_005210568.1 and WP_040418476.1 and WP_040420068.1)

22. L-glutamine transport via ABC system, EC 3.6.3.21
   ATP [cytosol] + H2O [cytosol] + L-Glutamine [extracellular space] -> ADP [cytosol] + L-Glutamine [cytosol] + H+ [cytosol] + Phosphate [cytosol]
   Genes: WP_005213627.1 and WP_005213628.1 and WP_005213629.1 and WP_005213630.1

23. L-glutamate transport via ABC system, EC 3.6.3.21
   ATP [cytosol] + H2O [cytosol] + L-Glutamate [extracellular space] -> ADP [cytosol] + L-Glutamate [cytosol] + H+ [cytosol] + Phosphate [cytosol]
   Genes: WP_005210529.1 and WP_005216075.1

24. L glutamate transport via proton symport  reversible
   L-Glutamate [extracellular space] + H+ [extracellular space] <-> L-Glutamate [cytosol] + H+ [cytosol]
   Genes: WP_005213689.1 or WP_005215334.1

25. Na+/glutamate symport
   L-Glutamate [extracellular space] + Sodium [extracellular space] -> L-Glutamate [cytosol] + Sodium [cytosol]
   Genes: WP_005214571.1 or WP_005215334.1

26. Sn-Glycerol 3-phosphate transport via ABC system, EC 3.6.3.20
   ATP [cytosol] + H2O [cytosol] + Glycerol 3-phosphate [extracellular space] -> ADP [cytosol] + Glycerol 3-phosphate [cytosol] + H+ [cytosol] + Phosphate [cytosol]
   Genes: WP_005216359.1 and WP_005216361.1 and WP_040420237.1

27. Hexadecanoate transport via proton symport
   H+ [periplasm] + Hexadecanoate (n-C16:0) [periplasm] -> H+ [cytosol] + Hexadecanoate (n-C16:0) [cytosol]

28. Hydroquinone transport inout via proton symport
   H+ [extracellular space] + Hydroquinone [extracellular space] <-> H+ [cytosol] + Hydroquinone [cytosol]

29. L isoleucine reversible transport via proton symport
   H+ [extracellular space] + L-Isoleucine [extracellular space] <-> H+ [cytosol] + L-Isoleucine [cytosol]
   Genes: WP_005214838.1 or WP_005216302.1

30. Lactose transport via PEP:Pyr PTS
   Phosphoenolpyruvate [cytosol] + Lactose [extracellular space] -> Pyruvate [cytosol] + Lactose-6-phosphate [cytosol]

31. L leucine reversible transport via proton symport
   H+ [extracellular space] + L-Leucine [extracellular space] <-> H+ [cytosol] + L-Leucine [cytosol]
   Genes: WP_005214838.1 or WP_005216302.1

32. MALTHPabc
   ATP [cytosol] + H2O [cytosol] + Maltoheptaose [extracellular space] -> ADP [cytosol] + H+ [cytosol] + Maltoheptaose [cytosol] + Phosphate [cytosol]

33. D-mannose transport via PEP:Pyr PTS
   Phosphoenolpyruvate [cytosol] + D-Mannose [extracellular space] -> D-Mannose 6-phosphate [cytosol] + Pyruvate [cytosol]
   Genes: WP_040418863.1

34. L-methionine transport via ABC system
   ATP [cytosol] + H2O [cytosol] + L-Methionine [extracellular space] -> ADP [cytosol] + H+ [cytosol] + L-Methionine [cytosol] + Phosphate [cytosol]
   Genes: WP_005214593.1 and WP_005214597.1 and WP_040419820.1

35. L methionine S oxide transport via ABC system
   ATP [cytosol] + H2O [cytosol] + L Methionine S oxide [extracellular space] -> ADP [cytosol] + H+ [cytosol] + Phosphate [cytosol] + L Methionine S oxide [cytosol]
   Genes: WP_005214593.1 and WP_005214597.1 and WP_040419820.1

36. Magnesium transport via ABC system, EC 3.6.3.2
   ATP [cytosol] + H2O [cytosol] + Magnesium [extracellular space] -> ADP [cytosol] + H+ [cytosol] + Magnesium [cytosol] + Phosphate [cytosol]
   Genes: WP_005216478.1

37. Magnesium transport in/out via permease (no H+)
   Magnesium [extracellular space] -> Magnesium [cytosol]
   Genes: WP_005211607.1 or WP_005211734.1 or WP_005213853.1

38. Molybdate transport via ABC system, EC 3.6.3.29
   ATP [cytosol] + H2O [cytosol] + Molybdate [extracellular space] -> ADP [cytosol] + H+ [cytosol] + Molybdate [cytosol] + Phosphate [cytosol]
   Genes: (WP_005214008.1 and WP_005214009.1 and WP_005214010.1) or (WP_005214007.1 and WP_005214008.1 and WP_005214009.1 and WP_005214010.1)

39. Methanesulfonate transport via ABC system
   ATP [cytosol] + H2O [cytosol] + Methanesulfonate [extracellular space] -> ADP [cytosol] + H+ [cytosol] + Methanesulfonate [cytosol] + Phosphate [cytosol]
   Genes: WP_005213953.1 and WP_005213954.1 and WP_005215505.1

40. Sodium proton antiporter (H:NA is 2)
   Sodium [cytosol] + 2 H+ [extracellular space] -> 2 H+ [cytosol] + Sodium [extracellular space]
   Genes: WP_005212502.1

41. O-antigen unit (O5) translocase
   H+ [periplasm] + Undecaprenyl diphosphate galactose-rhamnose-mannose-abequose-acetyl [cytosol] -> H+ [cytosol] + Undecaprenyl diphosphate galactose-rhamnose-mannose-abequose-acetyl [periplasm]

42. O-antigen unit (O5) translocase
   Undecaprenyl diphosphate galactose-rhamnose-mannose-abequose-acetyl [periplasm] -> Undecaprenyl diphosphate galactose-rhamnose-mannose-abequose-acetyl [extracellular space]

43. Octadecanoate transport via proton symport
   H+ [periplasm] + Octadecanoate (n-C18:0) [periplasm] -> H+ [cytosol] + Octadecanoate (n-C18:0) [cytosol]

44. Phosphate transport via ABC system, EC 3.6.3.27
   ATP [cytosol] + H2O [cytosol] + Phosphate [extracellular space] -> ADP [cytosol] + H+ [cytosol] + 2 Phosphate [cytosol]
   Genes: WP_005213541.1

45. Phosphate transport in/out via three Na+ symporter
   3 Sodium [extracellular space] + Phosphate [extracellular space] -> 3 Sodium [cytosol] + Phosphate [cytosol]
   Genes: WP_040419047.1

46. Raffinose transport in via proton symport
   H+ [extracellular space] + Raffinose [extracellular space] -> H+ [cytosol] + Raffinose [cytosol]

47. Salicin transport via PEP:Pyr PTS
   Phosphoenolpyruvate [cytosol] + Salicin [extracellular space] -> Pyruvate [cytosol] + Salicin 6-phosphate [cytosol]
   Genes: WP_005210331.1 and WP_005212126.1 and WP_005212908.1

48. Sulfate transport in via proton symport
   H+ [extracellular space] + Sulfate [extracellular space] -> H+ [cytosol] + Sulfate [cytosol]
   Genes: WP_005214601.1

49. Spermidine transport via ABC system, EC 3.6.3.31
   ATP [cytosol] + H2O [cytosol] + Spermidine [extracellular space] -> ADP [cytosol] + H+ [cytosol] + Phosphate [cytosol] + Spermidine [cytosol]

50. Sulfur diffusion
   Sulfur [extracellular space] <-> Sulfur [cytosol]
   Genes: none (spontaneous)

51. Sucrose transport via PEP:Pyr PTS
   Phosphoenolpyruvate [cytosol] + Sucrose [extracellular space] -> Pyruvate [cytosol] + Sucrose 6-phosphate [cytosol]
   Genes: WP_005211627.1 and WP_005212126.1 and WP_005212908.1

52. Thymidine transport in via proton symport
   H+ [extracellular space] + Thymidine [extracellular space] -> H+ [cytosol] + Thymidine [cytosol]
   Genes: WP_005214755.1

53. L tryptophan reversible transport via proton symport
   H+ [extracellular space] + L-Tryptophan [extracellular space] <-> H+ [cytosol] + L-Tryptophan [cytosol]
   Genes: WP_005216083.1

54. Tetradecanoate transport via proton symport
   H+ [periplasm] + Tetradecanoate (n-C14:0) [periplasm] -> H+ [cytosol] + Tetradecanoate (n-C14:0) [cytosol]

55. L valine reversible transport via proton symport
   H+ [extracellular space] + L-Valine [extracellular space] <-> H+ [cytosol] + L-Valine [cytosol]
   Genes: WP_005214838.1 or WP_005216302.1

56. Cobalt transport via ABC system
   ATP [cytosol] + H2O [cytosol] + Co2+ [extracellular space] -> ADP [cytosol] + Co2+ [cytosol] + H+ [cytosol] + Phosphate [cytosol]
   Genes: WP_005210884.1 and WP_005210886.1

57. Cobalt (Co+2) transport via diffusion (extracellular to cytoplasm)
   Co2+ [cytosol] <-> Co2+ [extracellular space]

58. Nitrite transport in via proton symport, reversible
   H+ [extracellular space] + Nitrite [extracellular space] <-> H+ [cytosol] + Nitrite [cytosol]
   Genes: WP_005215467.1

59. Nitrite transport out via proton antiport
   Nitrite [cytosol] + H+ [extracellular space] -> H+ [cytosol] + Nitrite [extracellular space]
   Genes: WP_005215467.1

60. D-ribose transport via ABC system, EC 3.6.3.17
   ATP [cytosol] + H2O [cytosol] + D-Ribose [extracellular space] -> ADP [cytosol] + H+ [cytosol] + Phosphate [cytosol] + D-Ribose [cytosol]
   Genes: WP_005213716.1 and WP_005213717.1 and WP_005213719.1 and WP_040419535.1

61. D ribose transport out via ABC system
   ATP [cytosol] + H2O [cytosol] + D-Ribose [cytosol] -> ADP [cytosol] + H+ [cytosol] + Phosphate [cytosol] + D-Ribose [extracellular space]
   Genes: WP_005213716.1 and WP_005213717.1 and WP_005213719.1 and WP_040419535.1

Genes: WP_005210331.1, WP_005212126.1, WP_005212908.1, WP_005210139.1, WP_040419678.1, WP_005210949.1, WP_005210884.1, WP_005210886.1, WP_005214442.1, WP_005214755.1, WP_005213966.1, WP_005214848.1, WP_005214849.1, WP_005214851.1, WP_005214856.1, WP_005211200.1, WP_005211209.1, WP_005214106.1, WP_005216135.1, WP_005211207.1, WP_005213811.1, WP_005213812.1, WP_005215467.1, WP_005212500.1, WP_005214444.1, WP_005214451.1, WP_040419795.1, WP_040419796.1, WP_005210568.1, WP_040418476.1, WP_040420068.1, WP_005213627.1, WP_005213628.1, WP_005213629.1, WP_005213630.1, WP_005210529.1, WP_005216075.1, WP_005213689.1, WP_005215334.1, WP_005214571.1, WP_005216359.1, WP_005216361.1, WP_040420237.1, WP_005214838.1, WP_005216302.1, WP_040418863.1, WP_005214593.1, WP_005214597.1, WP_040419820.1, WP_005216478.1, WP_005211607.1, WP_005211734.1, WP_005213853.1, WP_005214008.1, WP_005214009.1, WP_005214010.1, WP_005214007.1, WP_005213953.1, WP_005213954.1, WP_005215505.1, WP_005212502.1, WP_005213541.1, WP_040419047.1, WP_005213716.1, WP_005213717.1, WP_005213719.1, WP_040419535.1, WP_005214601.1, WP_005211627.1, WP_005216083.1